1189613.3 (emmamglass/ProbioticsAndWomensHealth): Fructose and mannose metabolism
Organism: Staphylococcus massiliensis CCUG 55927
10 reactions and 12 genes.
The model file names no subsystems; reactions are grouped by the subsystem or pathway that their identifiers have in BiGG, VMH, KEGG or MetaCyc, so a group may be only a fragment of its pathway.
Identifiers like marf:CJ739_2575 are KEGG genes, often of other species, which seem to stand in for this genome's matching genes.

1. beta-D-Fructan fructohydrolase (rxn15088_c), EC 3.2.1.80
   Levan + H2O <-> D-Fructose  (cytosol)
   Genes: marf:CJ739_2575

2. Protein-N(pai)-phosphohistidine:sugar N(pai)-phosphotransferase (rxn06348_c), EC 2.7.1.69
   D-Fructose + Protein N-pros-phosphohistidine <-> D-fructose-1-phosphate + Protein histidine  (cytosol)
   Genes: seps:DP17_1772

3. D-Fructose 1-phosphate D-glyceraldehyde-3-phosphate-lyase (rxn38459_c), EC 4.1.2.13
   D-fructose-1-phosphate <-> Glycerone-phosphate + D-Glyceraldehyde  (cytosol)
   Genes: ssif:AL483_11610 or ser:SERP1732

4. Fructose-1-Phosphate Kinase (rxn30019_c), EC 2.7.1.56
   ATP + D-fructose-1-phosphate <-> ADP + H+ + D-fructose-1,6-bisphosphate  (cytosol)
   Genes: swa:A284_09810

5. Protein-N(pai)-phosphohistidine:sugar N(pai)-phosphotransferase (rxn06224_c), EC 2.7.1.69
   D-Mannitol + Protein N-pros-phosphohistidine <-> 1-O-phosphonato-D-mannitol + Protein histidine  (cytosol)
   Genes: dat:HRM2_08670

6. Protein-N(pai)-phosphohistidine:sugar N(pai)-phosphotransferase (rxn15351_c), EC 2.7.1.69
   beta-D-Mannose + Protein N-pros-phosphohistidine <-> D-mannose-6-phosphate + Protein histidine  (cytosol)
   Genes: lzh:D1B17_12095

7. D-mannose-6-phosphate aldose-ketose-isomerase (rxn32684_c), EC 5.3.1.8
   D-mannose-6-phosphate <-> 6-O-phosphonato-beta-D-fructofuranose  (cytosol)
   Genes: sdt:SPSE_0675

8. ATP:D-fructose 6-phosphotransferase (rxn32658_c), EC 2.7.1.1, 2.7.1.4
   ATP + D-Fructose <-> ADP + H+ + 6-O-phosphonato-beta-D-fructofuranose  (cytosol)
   Genes: lbn:LBUCD034_p0050

9. D-Allose-6-Phosphate Aldose-Ketose-Isomerase (rxn08113_c), EC 5.3.1.-
   D-Allose 6-phosphate <-> Allulose 6-phosphate  (cytosol)
   Genes: twi:Thewi_0157 or pcay:FRD00_24375

10. Mannose-1-Phosphate Guanylyltransferase (rxn33633_c), EC 2.7.7.13
   D-Mannose1-phosphate + GTP -> GDP-mannose + PPi  (cytosol)
   Genes: ful:C4N20_04100